Cardiolipin Biosynthesis CL(12:0/15:1(11Z)/20:0/25:1(9Z)) (SMP0006227, PW007025)

Organism: Saccharomyces cerevisiae
Category: Metabolite Pathway / Metabolic

Reactions and transport:
1. Hydrogen Ion + Glycerone phosphate + NADPH => NADP + Glycerol 3-phosphate
2. (2E)-Hexadecenoyl-CoA + Glycerol 3-phosphate => Coenzyme A + 1-palmitoylglycerol 3-phosphate; catalyst: Glycerol-3-phosphate O-acyltransferase (GPT2, SCT1)
3. Palmityl-CoA + 1-palmitoylglycerol 3-phosphate => Coenzyme A + PA(12:0/15:1(11Z)); catalyst: oleoyl-CoA: lysophosphatidate acyltransferase (LOA1, ALE1, TGL4, SLC1, TGL5)
4. Transport: PA(12:0/15:1(11Z)) [Mitochondrial Outer Membrane] => PA(12:0/15:1(11Z)) [Inner Membrane]; transporter: Ups1/Mdm35p heterodimer (UPS1, MDM35)
5. Transport: PA(12:0/15:1(11Z)) [Endoplasmic Reticulum] => PA(12:0/15:1(11Z)) [Mitochondrial Outer Membrane]; transporter: ERMES COMPLEX (MMM1, MDM12, MDM10, MDM34)
6. Cytidine triphosphate + Hydrogen Ion + PA(12:0/15:1(11Z)) => CDP-DG(12:0/15:1(11Z)) + Pyrophosphate; catalyst: Phosphatidate cytidylyltransferase (CDS1, TAM41); EC 2.7.7.41
7. CDP-DG(12:0/15:1(11Z)) + Glycerol 3-phosphate => Cytidine monophosphate + PGP(16:0/16:0) + Hydrogen Ion; catalyst: CDP-diacylglycerol--glycerol-3-phosphate 3-phosphatidyltransferase (PGS1); EC 2.7.8.5
8. Water + PGP(16:0/16:0) => PG(16:0/16:0) + Phosphate; catalyst: Phosphatidylglycerophosphatase GEP4, mitochondrial (GEP4); EC 3.1.3.27
9. PG(16:0/16:0) + CDP-DG(20:0/25:1(9Z)) => Cytidine monophosphate + Hydrogen Ion + CL(12:0/15:1(11Z)/20:0/25:1(9Z)); catalyst: Cardiolipin synthase (CMP-forming) (CRD1); EC 2.7.8.41
10. CL(12:0/15:1(11Z)/20:0/25:1(9Z)) => CL(12:0/15:1(11Z)/20:0/25:1(9Z)) (the change is not specified)
11. CL(12:0/15:1(11Z)/20:0/25:1(9Z)) => 1-MLCL(0:0/16:0/16:0/16:0); catalyst: lipase Cldp1 (CENPK1137D_3078)
12. 1-MLCL(0:0/16:0/16:0/16:0) => 2-MLCL(16:0/16:0/16:0/0:0)
13. 2-MLCL(16:0/16:0/16:0/0:0) => 2-MLCL(16:0/16:0/16:0/0:0) (the change is not specified)
14. 2-MLCL(16:0/16:0/16:0/0:0) => CL(12:0/15:1(11Z)/20:0/25:1(9Z)); catalyst: transacylase Taz1p (CENPK1137D_1833)

Proteins:
Glycerol-3-phosphate O-acyltransferase 2 (GPT2, P36148); Glycerol-3-phosphate O-acyltransferase 1 (SCT1, P32784); acyl-CoA:lyso-phospholipid acyltransferase (ALE1, Q08548); Probable 1-acyl-sn-glycerol-3-phosphate acyltransferase (SLC1, P33333); Lipase 4 (TGL4, P36165); Lysophosphatidic acid:oleoyl-CoA acyltransferase 1 (LOA1, Q06508); Lipase 5 (TGL5, Q12043); CDP-diacylglycerol--glycerol-3-phosphate 3-phosphatidyltransferase (PGS1, P25578); Phosphatidate cytidylyltransferase, mitochondrial (TAM41, P53230); Phosphatidylglycerophosphatase GEP4, mitochondrial (GEP4, P38812); Protein UPS1, mitochondrial (UPS1, Q05776); Mitochondrial distribution and morphology protein 34 (MDM34, P53083); Phosphatidate cytidylyltransferase (CDS1, P38221); Mitochondrial distribution and morphology protein 35 (MDM35, O60200); Maintenance of mitochondrial morphology protein 1 (MMM1, P41800); Mitochondrial distribution and morphology protein 10 (MDM10, P18409); Mitochondrial distribution and morphology protein 12 (MDM12, Q92328); Cardiolipin synthase (CMP-forming) (CRD1, Q07560); lipase Cldp1 (CENPK1137D_3078, N1P9W4); transacylase Taz1p (CENPK1137D_1833, N1NWI7)

Metabolites:
(2E)-Hexadecenoyl-CoA; 1-MLCL(0:0/16:0/16:0/16:0); 1-palmitoylglycerol 3-phosphate; 2-MLCL(16:0/16:0/16:0/0:0); CDP-DG(12:0/15:1(11Z)); CDP-DG(20:0/25:1(9Z)); CL(12:0/15:1(11Z)/20:0/25:1(9Z)); Coenzyme A; Cytidine monophosphate; Cytidine triphosphate; Glycerol 3-phosphate; Glycerone phosphate; Hydrogen Ion; NADP; NADPH; PA(12:0/15:1(11Z)); PG(16:0/16:0); PGP(16:0/16:0); Palmityl-CoA; Phosphate; Pyrophosphate; Water

Summary:
The biosynthesis of cardiolipin (CL) begins in the endoplasmic reticulum. Glycerone phosphate interacts with an NADPH resulting in the release of NADP and glycerol 3-phosphate. Glycerol 3-phosphate reacts with glycerol-3-phosphate O-acyltransferase resulting in the release of 1-acyl-sn-glycerol 3-phosphate (lysophosphatidic acid or LysoPA). The resulting compound reacts with an acyl-CoA via lysophosphatidate acyltransferase, resulting in the release of a phosphatidic acid (PA or 1,2-diacyl-sn-glycerol 3-phosphate). Phosphatidic acid is transported to the mitochondrial outer membrane. Once in, it gets transported into the mitochondrial inner membrane. The phosphatidic acid reacts with cytidine triphosphate through a phosphatidate cytidyltransferase resulting in the release of a CDP-diacylglycerol (CDP-DG). The resulting compound reacts with a glycerol 3-phosphate through a CDP-diacylglycerol-glycerol-3-phosphate 3-phosphatidyltransferase resulting in the release of cytidine monophosphate and phosphatidylglycerophosphate (PGP). PGP reacts with phosphatidylglycerophosphatase GEP4 resulting in the release of phosphatidylglycerol (PG). PG reacts with a CDP-DG through a cardiolipin synthase resulting in the release of CL and cytidine monophosphate. Cardiolipin remodelling begins with the removal of an acyl chain to form 1-monolysocardiolipin (1-MLCL) via the lipase Cld1p. This is followed by the enzyme Taz1p transferring an acyl chain from a phospholipid (e.g. phosphatidylcholine) to reform cardiolipin.

References:
PMID 8196651, PMID 7961476, PMID 15210723, PMID 7476212, PMID 8789261, PMID 9169874, PMID 11544256, PMID 8196765, PMID 24374639, PMID 7608137, PMID 1332308, PMID 8972579, PMID 8203164